modelGb7_bin9 (Angione-Lab/XTREAM-WP2-metabolic-modelling): Transport, Outer Membrane Porin
Organism: an organism or community that the file does not name
37 reactions and 2 genes.
The model file names no subsystems; reactions are grouped by the subsystem or pathway that their identifiers have in BiGG, VMH, KEGG or MetaCyc, so a group may be only a fragment of its pathway.

reaction | equation | compartment | EC | gene rule | PMID
34dhpactex: Dihydroxyphenylacetaldehyde transport via diffusion (extracellular to periplasm) | 3,4-Dihydroxyphenylacetaldehyde [extracellular space] <=> 3,4-Dihydroxyphenylacetaldehyde [periplasm] | several | - | - | -
3PEPTtex: LalaDgluMdap (tripeptide) transport via diffusion (extracellular to periplasm) | L-alanine-D-glutamate-meso-2,6-diaminoheptanedioate [extracellular space] <=> L-alanine-D-glutamate-meso-2,6-diaminoheptanedioate [periplasm] | several | - | - | -
4HOXPACDtex: 4-hydroxyphenylacetaldehyde transport via diffusion (extracellular to periplasm) | 4-Hydroxyphenylacetaldehyde [extracellular space] <=> 4-Hydroxyphenylacetaldehyde [periplasm] | several | - | - | -
4PEPTtex: LalaDgluMdapDala (pentapeptide) transport via diffusion (extracellular to periplasm) | L-alanine-D-glutamate-meso-2,6-diaminoheptanedioate-D-alanine [extracellular space] <=> L-alanine-D-glutamate-meso-2,6-diaminoheptanedioate-D-alanine [periplasm] | several | - | - | -
ALAALAtex: D-alanyl-D-alanine (DalaDala) transport via diffusion (extracellular to periplasm) | D-Alanyl-D-alanine [extracellular space] <=> D-Alanyl-D-alanine [periplasm] | several | - | - | -
ALAtex: L-alanine transport via diffusion (extracellular to periplasm) | L-Alanine [extracellular space] <=> L-Alanine [periplasm] | several | - | - | -
ARGtex: L-arginine transport via diffusion (extracellular to periplasm) | L-Arginine [extracellular space] <=> L-Arginine [periplasm] | several | - | - | -
ASNtex: L-asparagine transport via diffusion (extracellular to periplasm) | L-Asparagine [extracellular space] <=> L-Asparagine [periplasm] | several | - | - | -
CO2tex: CO2 transport via diffusion (extracellular to periplasm) | CO2 [extracellular space] <=> CO2 [periplasm] | several | - | none (spontaneous) | -
DCAtex: Decanoate transport via diffusion (extracellular to periplasm) | Decanoate (n-C10:0) [extracellular space] <=> Decanoate (n-C10:0) [periplasm] | several | - | - | -
DOPAtex: Dopamine transport via diffusion (extracellular to periplasm) | Dopamine [extracellular space] <=> Dopamine [periplasm] | several | - | - | -
GLCURtex: D-glucuronat transport via diffusion (extracellular to periplasm) | D-Glucuronate [extracellular space] <=> D-Glucuronate [periplasm] | several | - | - | -
GLNtex: L-glutamine transport via diffusion (extracellular to periplasm) | L-Glutamine [extracellular space] <=> L-Glutamine [periplasm] | several | - | - | -
GLYBtex: Glycine betaine transport via diffusion (extracellular to periplasm) | Glycine betaine [extracellular space] <=> Glycine betaine [periplasm] | several | - | - | -
GLYtex: Glycine transport via diffusion (extracellular to periplasm) | Glycine [extracellular space] <=> Glycine [periplasm] | several | - | - | -
GSNtex: Guanosine transport via diffusion (extracellular to periplasm) | Guanosine [extracellular space] <=> Guanosine [periplasm] | several | - | - | -
GTHRDtex: Glutathione transport via diffusion (extracellular to periplasm) | Reduced glutathione [extracellular space] <=> Reduced glutathione [periplasm] | several | - | - | -
H2O2tex: Hydrogen peroxide transport via diffusion (external) | Hydrogen peroxide [extracellular space] <=> Hydrogen peroxide [periplasm] | several | - | none (spontaneous) | -
H2Otex: H2O transport via diffusion (extracellular to periplasm) | H2O [extracellular space] <=> H2O [periplasm] | several | - | none (spontaneous) | -
H2tex: Hydrogen transport via diffusion (extracellular to periplasm) | Hydrogen [extracellular space] <=> Hydrogen [periplasm] | several | - | NODE_167_length_43078_cov_44_764266 | -
HIStex: L-histidine transport via diffusion (extracellular to periplasm) | L-Histidine [extracellular space] <=> L-Histidine [periplasm] | several | - | - | -
HXAtex: Hexanoate transport via diffusion (extracellular to periplasm) | Hexanoate (n-C6:0) [extracellular space] <=> Hexanoate (n-C6:0) [periplasm] | several | - | - | -
ILEtex: L-isoleucine transport via diffusion (extracellular to periplasm) | L-Isoleucine [extracellular space] <=> L-Isoleucine [periplasm] | several | - | - | -
Ktex: Potassium transport via diffusion (extracellular to periplasm) | Potassium [extracellular space] <=> Potassium [periplasm] | several | - | - | -
METtex: L-methionine transport via diffusion (extracellular to periplasm) | L-Methionine [extracellular space] <=> L-Methionine [periplasm] | several | - | - | -
NH4tex: Ammonia transport via diffusion (extracellular to periplasm) | Ammonium [extracellular space] <=> Ammonium [periplasm] | several | - | none (spontaneous) | -
NI2tex: Nickel transport via diffusion (extracellular to periplasm) | Nickel [extracellular space] <=> Nickel [periplasm] | several | - | - | -
O2tex: Oxygen transport via diffusion (extracellular to periplasm) | O2 [extracellular space] <=> O2 [periplasm] | several | - | none (spontaneous) | -
OCTAtex: Octanoate transport via diffusion (extracellular to periplasm) | Octanoate (n-C8:0) [extracellular space] <=> Octanoate (n-C8:0) [periplasm] | several | - | - | -
PACALDtex: Phenethylacetaldehyde transport via diffusion (extracellular to periplasm) | Phenylacetaldehyde [extracellular space] <=> Phenylacetaldehyde [periplasm] | several | - | - | -
PEAMNtex: Phenethylamine transport via diffusion (extracellular to periplasm) | Phenethylamine [extracellular space] <=> Phenethylamine [periplasm] | several | - | - | -
PROtex: L-proline transport via diffusion (extracellular to periplasm) | L-Proline [extracellular space] <=> L-Proline [periplasm] | several | - | - | -
SERtex: L-serine transport via diffusion (extracellular to periplasm) | L-Serine [extracellular space] <=> L-Serine [periplasm] | several | - | - | -
SO4tex: Sulfate transport via diffusion (extracellular to periplasm) | Sulfate [extracellular space] <=> Sulfate [periplasm] | several | - | NODE_4580_length_10641_cov_53_396184 | -
THRtex: L-threonine transport via diffusion (extracellular to periplasm) | L-Threonine [extracellular space] <=> L-Threonine [periplasm] | several | - | - | -
TYMtex: Tyramine transport via diffusion (extracellular to periplasm) | Tyramine [extracellular space] <=> Tyramine [periplasm] | several | - | - | -
XANtex: Xanthine transport via diffusion (extracellular to periplasm) | Xanthine [extracellular space] <=> Xanthine [periplasm] | several | - | - | -

Genes: NODE_167_length_43078_cov_44_764266, NODE_4580_length_10641_cov_53_396184